Fructose and mannose metabolism in an organism or community that the file does not name
Subsystem of 1018 (emmaatlls/git_repository_emma), a genome-scale metabolic model of an organism or community that the file does not name. It holds 7 reactions and 8 genes.
The model file names no subsystems; reactions are grouped by the subsystem or pathway that their identifiers have in BiGG, VMH, KEGG or MetaCyc, so a group may be only a fragment of its pathway.

1. A6PAG
   ATP + D-Galactose → ADP + D-Galactose 6-phosphate + H+  (cytosol)

2. CD6P
   CTP + D-Fructose 6-phosphate → CDP + D-Fructose 1,6-bisphosphate + H+  (cytosol)
   Genes: ALHEKM_06015

3. D Fructose 1 phosphate D glyceraldehyde 3 phosphate lyase (FBA2), EC 4.1.2.13
   D-Fructose 1-phosphate ⇌ Dihydroxyacetone phosphate + D-Glyceraldehyde  (cytosol)
   Genes: ALHEKM_03861 or ALHEKM_04834 or ALHEKM_06119

4. ID6P
   D-Fructose 6-phosphate + ITP → D-Fructose 1,6-bisphosphate + H+ + IDP  (cytosol)
   Genes: ALHEKM_06015

5. Mannose 1 phosphate guanylyltransferase (MAN1PT), EC 2.7.7.13
   GTP + H+ + D-Mannose 1-phosphate → GDP-D-mannose + Diphosphate  (cytosol)
   Genes: ALHEKM_02135 or ALHEKM_06479

6. D sorbitol dehydrogenase  D fructose producing (SBTD_D2), EC 1.1.1.14, 1.1.1.15
   NAD+ + D-Sorbitol → D-Fructose + H+ + NADH  (cytosol)
   Genes: ALHEKM_00219 or ALHEKM_05122

7. UTP:D-fructose-6-phosphate 1-phosphotransferase EC:2.7.1.11 (r0191)
   D-Fructose 6-phosphate + UTP → D-Fructose 1,6-bisphosphate + H+ + UDP  (cytosol)
   Genes: ALHEKM_06015

Genes: ALHEKM_06015, ALHEKM_03861, ALHEKM_04834, ALHEKM_06119, ALHEKM_02135, ALHEKM_06479, ALHEKM_00219, ALHEKM_05122